Reactions with no subsystem in Saccharomyces cerevisiae S288C (part 8 of 128)
Subsystem of modelSCE_SOD (edkerk/pcSecYeastSpecies), a genome-scale metabolic model of Saccharomyces cerevisiae S288C. It holds 21258 reactions and 874 genes.

- glutathione + RX -> HX + R-S-glutathione in the mitochondrion. Glutathione S-transferase 1 (EC 2.5.1.18) (GST-I), encoded by GTT2.
- HX + R-S-glutathione -> glutathione + RX in the mitochondrion. Glutathione S-transferase 1 (EC 2.5.1.18) (GST-I), encoded by GTT2.
- 2 H2O + glutathione disulfide -> hydrogen peroxide + 2 glutathione in the mitochondrion. glutathione peroxidase, mitochondria, encoded by GRX5.
- H2O + diphosphate -> H+ + 2 phosphate in the cytoplasm. inorganic diphosphatase, encoded by IPP1.
- H2O + diphosphate -> H+ + 2 phosphate in the mitochondrion. inorganic diphosphatase, encoded by PPA2.
- H2O + mannosylinositol phosphorylceramide A (C24) -> ceramide-1 (C24) + mannose-1D-myo-inositol 1-phosphate in the endoplasmic reticulum. IPS phospholipase C, encoded by ISC1.
- H+ + NADPH + ceramide-1 (C24) + oxygen -> NADP(+) + ceramide-2 (C24) + H2O in the endoplasmic reticulum. ceramide-1 hydroxylase (24C), encoded by SUR2.
- H+ + NADPH + ceramide-2 (C24) + oxygen -> NADP(+) + H2O + ceramide-3 (C24) in the endoplasmic reticulum. ceramide-3 synthase (24C), encoded by SCS7.
- H+ + NADPH + oxygen + ceramide-3 (C24) -> NADP(+) + H2O + ceramide-4 (C24) in the endoplasmic reticulum. ceramide-4 synthase (24C), encoded by SCS7.
- ceramide-2 (C24) -> phytosphingosine + lignoceric acid in the endoplasmic reticulum. dihydroceramidase, encoded by YDC1.
- sphinganine + lignoceric acid -> ceramide-1 (C24) in the endoplasmic reticulum. dihydroceramidase, encoded by YDC1.
- H+ + NADPH + ceramide-1 (C24) + oxygen -> NADP(+) + H2O + ceramide-2' (C24) in the endoplasmic reticulum. ceramide-1 hydroxylase (24C), encoded by SCS7.
- ceramide-1 (C24) -> sphinganine + lignoceric acid in the endoplasmic reticulum. dihydroceramidase, encoded by YDC1.
- phytosphingosine + lignoceric acid -> ceramide-2 (C24) in the endoplasmic reticulum. phytoceramidase, encoded by YPC1.
- sphinganine + tetracosanoyl-CoA -> H+ + CoA + ceramide-1 (C24) in the endoplasmic reticulum. ceramide-1 synthase (24C), encoded by LAG1 and LIP1.
- sphinganine + tetracosanoyl-CoA -> H+ + CoA + ceramide-1 (C24) in the endoplasmic reticulum. ceramide-1 synthase (24C), encoded by LAC1 and LIP1.
- sphinganine + hexacosanoyl-CoA -> H+ + CoA + ceramide-1 (C26) in the endoplasmic reticulum. ceramide-1 synthase (26C), encoded by LAG1 and LIP1.
- H+ + NADPH + oxygen + ceramide-1 (C26) -> NADP(+) + H2O + ceramide-2 (C26) in the endoplasmic reticulum. ceramide-1 hydroxylase (26C), encoded by SUR2.
- H+ + NADPH + oxygen + ceramide-2 (C26) -> NADP(+) + H2O + ceramide-3 (C26) in the endoplasmic reticulum. ceramide-3 synthase (26C), encoded by SCS7.
- H+ + NADPH + oxygen + ceramide-3 (C26) -> NADP(+) + H2O + ceramide-4 (C26) in the endoplasmic reticulum. ceramide-4 synthase (26C), encoded by SCS7.
- ceramide-3 (C26) + YBR004C_GPI_G4 -> diglyceride (1-26:0, 2-16:0) + YBR004C_GPI_G5 in the endoplasmic reticulum. YBR004C_GPI_the lipid moiety is further changed to ceramide consisting of PHS with a hydroxy-C26 fatty acid_Cwh43p_Gpi7p_Mcd4p_complex, no gene assigned.
- H2O + YBR004C_GPI_G5 -> O-phosphoethanolamine + YBR004C_GPI_G6 in the endoplasmic reticulum. YBR004C_GPI_removes a PEtN on the second mannose_Ted1p, no gene assigned.
- 2 Glucose(3)Mannose(9)GlucoseNAc(2)-PP-dolichol + YBR004C_GPI_G6 -> 2 dolichyl phosphate + YBR004C_GPI_G6_G3M9 in the endoplasmic reticulum. YBR004C_GPI_G6_ERNG_NG_OSTC_complex ER N-glycosylation, no gene assigned.
- 2 H2O + YBR004C_GPI_G6_G3M9 -> 2 D-glucose + YBR004C_GPI_G6_G2M9 in the endoplasmic reticulum. YBR004C_GPI_G6_ERNG_FLI_NG_Cwh41p_complex ER Glycan trimming I, no gene assigned.
- 2 H2O + YBR004C_GPI_G6_G2M9 -> 2 D-glucose + YBR004C_GPI_G6_G1M9 in the endoplasmic reticulum. YBR004C_GPI_G6_ERNG_FLII_NG_Rot2p_complex ER Glycan trimming II, no gene assigned.
- 2 H2O + YBR004C_GPI_G6_G1M9 -> 2 D-glucose + YBR004C_GPI_G6_M9 in the endoplasmic reticulum. YBR004C_GPI_G6_ERNG_FLIII_NG_Rot2p_complex ER Glycan trimming III, no gene assigned.
- 2 H2O + YBR004C_GPI_G6_M9 -> 2 D-mannose + YBR004C_GPI_G6_M8 in the endoplasmic reticulum. YBR004C_GPI_G6_ERNG_FLIV_NG_Mns1p_complex ER demanosylation I, no gene assigned.
- H2O + GTP + YBR004C_GPI_G6_M8 -> H+ + phosphate + GDP + YBR004C_GPI_G6_M8_GPI_G1_COP in the endoplasmic reticulum. YBR004C_GPI_G6_M8_COPII_GPI_ERGL1C_sec_Sec12p_Sar1p_Sec23p_Sec24p_Emp24p_Erp1p_Erp2p_Erv25p_Bos1p_Bet1p_complex Pre budding complex forming for GPI-anchored proteins, no gene assigned.
- G00012 + 4 D-mannose -> 4 H2O + G00011 in the endoplasmic reticulum. Endoplasmic reticulum mannosyl-oligosaccharide 1,2-alpha-mannosidase (EC 3.2.1.113) (ER alpha-1,2-mannosidase) (Man(9)-alpha-mannosidase), encoded by MNS1.
- D-glucose + G00011 -> H2O + G00010 in the endoplasmic reticulum. Glucosidase 2 subunit alpha (EC 3.2.1.84) (Alpha-glucosidase II subunit alpha) (Glucosidase II subunit alpha) (Reversal of TOR2 lethality protein 2), encoded by ROT2.
- D-glucose + G00010 -> H2O + G00171 in the endoplasmic reticulum. Glucosidase 2 subunit alpha (EC 3.2.1.84) (Alpha-glucosidase II subunit alpha) (Glucosidase II subunit alpha) (Reversal of TOR2 lethality protein 2), encoded by ROT2.
- H2O + G00171 -> D-glucose + G00010 in the endoplasmic reticulum. Glucosidase 2 subunit alpha (EC 3.2.1.84) (Alpha-glucosidase II subunit alpha) (Glucosidase II subunit alpha) (Reversal of TOR2 lethality protein 2), encoded by ROT2.
- G00171 + D-glucose -> H2O + G00009 in the endoplasmic reticulum. Mannosyl-oligosaccharide glucosidase (EC 3.2.1.106) (Processing A-glucosidase I) (Glucosidase I), encoded by CWH41.
- H+ + Dolichyl diphosphate + G00009 -> Protein asparagine + G00008 in the endoplasmic reticulum. Dolichyl-diphosphooligosaccharide--protein glycosyltransferase subunit STT3 (Oligosaccharyl transferase subunit STT3) (EC 2.4.99.18), encoded by STT3.
- Protein asparagine + G00008 -> H+ + Dolichyl diphosphate + G00009 in the endoplasmic reticulum. Dolichyl-diphosphooligosaccharide--protein glycosyltransferase subunit STT3 (Oligosaccharyl transferase subunit STT3) (EC 2.4.99.18), encoded by STT3.
- H2O + Dolichyl diphosphate -> dolichyl phosphate + phosphate in the endoplasmic reticulum. Dolichyl-diphosphate phosphohydrolase, encoded by CAX4.
- dolichyl phosphate + 6-O-[alpha-D-mannosyl-(1->4)-alpha-D-glucosaminyl]-O-acyl-1-phosphatidyl-1D-myo-inositol -> 6-(alpha-D-glucosaminyl)-O-acyl-1-phosphatidyl-1D-myo-inositol + dolichyl D-mannosyl phosphate in the endoplasmic reticulum. GPI-anchor assembly, step 5, encoded by PBN1 and GPI14.
- 6-(alpha-D-glucosaminyl)-O-acyl-1-phosphatidyl-1D-myo-inositol + CoA -> 6-(alpha-D-glucosaminyl)-1-phosphatidyl-1D-myo-inositol + palmitoyl-CoA in the endoplasmic reticulum. acylation of GPI inositol at 2 position, GPI-anchor assembly, step 3, encoded by GWT1.
- 6-(alpha-D-glucosaminyl)-1-phosphatidyl-1D-myo-inositol + palmitoyl-CoA -> 6-(alpha-D-glucosaminyl)-O-acyl-1-phosphatidyl-1D-myo-inositol + CoA in the endoplasmic reticulum. acylation of GPI inositol at 2 position, GPI-anchor assembly, step 3, encoded by GWT1.
- 6-(alpha-D-glucosaminyl)-O-acyl-1-phosphatidyl-1D-myo-inositol + dolichyl D-mannosyl phosphate -> dolichyl phosphate + 6-O-[alpha-D-mannosyl-(1->4)-alpha-D-glucosaminyl]-O-acyl-1-phosphatidyl-1D-myo-inositol in the endoplasmic reticulum. GPI-anchor assembly, step 5, encoded by PBN1 and GPI14.
- 6-O-[alpha-D-mannosyl-(1->4)-alpha-D-glucosaminyl]-O-acyl-1-phosphatidyl-1D-myo-inositol + phosphatidylethanolamine backbone -> 6-O-{2-O-[(2-aminoethyl)phosphoryl]-alpha-D-mannosyl-(1->4)-alpha-D-glucosaminyl}-O-acyl-1-phosphatidyl-1D-myo-inositol in the endoplasmic reticulum. GPI-anchor assembly, step 6, encoded by MCD4.
- 6-O-{2-O-[(2-aminoethyl)phosphoryl]-alpha-D-mannosyl-(1->4)-alpha-D-glucosaminyl}-O-acyl-1-phosphatidyl-1D-myo-inositol -> 6-O-[alpha-D-mannosyl-(1->4)-alpha-D-glucosaminyl]-O-acyl-1-phosphatidyl-1D-myo-inositol + phosphatidylethanolamine backbone in the endoplasmic reticulum. GPI-anchor assembly, step 6, encoded by MCD4.
- phosphatidylethanolamine backbone + 6-O-{alpha-D-mannosyl-(1->2)-alpha-D-mannosyl-(1->6)-2-O-[(2-aminoethyl)phosphoryl]-alpha-D-mannosyl-(1->4)-alpha-D-glucosaminyl}-O-acyl-1-phosphatidyl-1D-myo-inositol -> 6-[6-(2-aminoethylphosphoryl)-alpha-mannosyl-(1->6)-2-(2-aminoethylphosphoryl)-alpha-mannosyl-(1->6)-alpha-2-(2-aminoethylphosphoryl)mannosyl-(1->4)-alpha-glucosaminyl]-O-acyl-1-phosphatidyl-1D-myo-inositol + diglyceride backbone in the endoplasmic reticulum. GPI-anchor assembly, step 9, encoded by GPI11.
- 6-[6-(2-aminoethylphosphoryl)-alpha-mannosyl-(1->6)-2-(2-aminoethylphosphoryl)-alpha-mannosyl-(1->6)-alpha-2-(2-aminoethylphosphoryl)mannosyl-(1->4)-alpha-glucosaminyl]-O-acyl-1-phosphatidyl-1D-myo-inositol + diglyceride backbone -> phosphatidylethanolamine backbone + 6-O-{alpha-D-mannosyl-(1->2)-alpha-D-mannosyl-(1->6)-2-O-[(2-aminoethyl)phosphoryl]-alpha-D-mannosyl-(1->4)-alpha-D-glucosaminyl}-O-acyl-1-phosphatidyl-1D-myo-inositol in the endoplasmic reticulum. GPI-anchor assembly, step 9, encoded by GPI11.
- 6-O-{alpha-D-mannosyl-(1->2)-alpha-D-mannosyl-(1->6)-2-O-[(2-aminoethyl)phosphoryl]-alpha-D-mannosyl-(1->4)-alpha-D-glucosaminyl}-O-acyl-1-phosphatidyl-1D-myo-inositol -> dolichyl D-mannosyl phosphate + 6-O-{alpha-D-mannosyl-(1->6)-2-O-[(2-aminoethyl)phosphoryl]-alpha-D-mannosyl-(1->4)-alpha-D-glucosaminyl}-O-acyl-1-phosphatidyl-1D-myo-inositol in the endoplasmic reticulum. GPI-anchor assembly, step 8, encoded by GPI10.
- dolichyl phosphate + 6-O-{alpha-D-mannosyl-(1->6)-2-O-[(2-aminoethyl)phosphoryl]-alpha-D-mannosyl-(1->4)-alpha-D-glucosaminyl}-O-acyl-1-phosphatidyl-1D-myo-inositol -> dolichyl D-mannosyl phosphate + 6-O-{2-O-[(2-aminoethyl)phosphoryl]-alpha-D-mannosyl-(1->4)-alpha-D-glucosaminyl}-O-acyl-1-phosphatidyl-1D-myo-inositol in the endoplasmic reticulum. GPI-anchor assembly, step 7, encoded by GPI18.
- dolichyl D-mannosyl phosphate + 6-O-{2-O-[(2-aminoethyl)phosphoryl]-alpha-D-mannosyl-(1->4)-alpha-D-glucosaminyl}-O-acyl-1-phosphatidyl-1D-myo-inositol -> dolichyl phosphate + 6-O-{alpha-D-mannosyl-(1->6)-2-O-[(2-aminoethyl)phosphoryl]-alpha-D-mannosyl-(1->4)-alpha-D-glucosaminyl}-O-acyl-1-phosphatidyl-1D-myo-inositol in the endoplasmic reticulum. GPI-anchor assembly, step 7, encoded by GPI18.
- dolichyl D-mannosyl phosphate + 6-O-{alpha-D-mannosyl-(1->6)-2-O-[(2-aminoethyl)phosphoryl]-alpha-D-mannosyl-(1->4)-alpha-D-glucosaminyl}-O-acyl-1-phosphatidyl-1D-myo-inositol -> 6-O-{alpha-D-mannosyl-(1->2)-alpha-D-mannosyl-(1->6)-2-O-[(2-aminoethyl)phosphoryl]-alpha-D-mannosyl-(1->4)-alpha-D-glucosaminyl}-O-acyl-1-phosphatidyl-1D-myo-inositol in the endoplasmic reticulum. GPI-anchor assembly, step 8, encoded by GPI10.
- phosphatidylethanolamine backbone + 6-O-{alpha-D-mannosyl-(1->2)-alpha-D-mannosyl-(1->6)-2-O-[(2-aminoethyl)phosphoryl]-alpha-D-mannosyl-(1->4)-alpha-D-glucosaminyl}-O-acyl-1-phosphatidyl-1D-myo-inositol -> 6-[6-(2-aminoethylphosphoryl)-alpha-mannosyl-(1->6)-2-(2-aminoethylphosphoryl)-alpha-mannosyl-(1->6)-alpha-2-(2-aminoethylphosphoryl)mannosyl-(1->4)-alpha-glucosaminyl]-O-acyl-1-phosphatidyl-1D-myo-inositol + diglyceride backbone in the endoplasmic reticulum. GPI-anchor assembly, step 9, encoded by GPI13.
- 6-[6-(2-aminoethylphosphoryl)-alpha-mannosyl-(1->6)-2-(2-aminoethylphosphoryl)-alpha-mannosyl-(1->6)-alpha-2-(2-aminoethylphosphoryl)mannosyl-(1->4)-alpha-glucosaminyl]-O-acyl-1-phosphatidyl-1D-myo-inositol + diglyceride backbone -> phosphatidylethanolamine backbone + 6-O-{alpha-D-mannosyl-(1->2)-alpha-D-mannosyl-(1->6)-2-O-[(2-aminoethyl)phosphoryl]-alpha-D-mannosyl-(1->4)-alpha-D-glucosaminyl}-O-acyl-1-phosphatidyl-1D-myo-inositol in the endoplasmic reticulum. GPI-anchor assembly, step 9, encoded by GPI13.
- dolichyl phosphate + UDP-N-acetyl-alpha-D-glucosamine -> N-Acetyl-D-glucosaminyldiphosphodolichol + UMP in the endoplasmic reticulum. UDP-N-acetyl-D-glucosamine:dolichyl-phosphate N-acetyl-D-glucosamine phosphotransferase, encoded by ALG7.
- UDP-N-acetyl-alpha-D-glucosamine + N-Acetyl-D-glucosaminyldiphosphodolichol -> H+ + UDP + N,N'-Chitobiosyldiphosphodolichol in the endoplasmic reticulum. UDP-N-acetylglucosamine transferase subunit ALG14 (Asparagine-linked glycosylation protein 14), encoded by ALG14 and ALG13.
- H+ + UDP + N,N'-Chitobiosyldiphosphodolichol -> UDP-N-acetyl-alpha-D-glucosamine + N-Acetyl-D-glucosaminyldiphosphodolichol in the endoplasmic reticulum. UDP-N-acetylglucosamine transferase subunit ALG14 (Asparagine-linked glycosylation protein 14), encoded by ALG14 and ALG13.
- UDP-N-acetyl-alpha-D-glucosamine + 1-phosphatidyl-1D-myo-inositol -> H+ + UDP + G00143 in the endoplasmic reticulum. Phosphatidylinositol N-acetylglucosaminyltransferase subunit GPI19 (GPI-GlcNAc transferase complex subunit GPI19) (GPI-GnT subunit GPI19) (EC 2.4.1.198), encoded by GPI19 and GPI1 and GPI15 and GPI2 and SPT14 and ERI1.
- H+ + UDP + G00143 -> UDP-N-acetyl-alpha-D-glucosamine + 1-phosphatidyl-1D-myo-inositol in the endoplasmic reticulum. Phosphatidylinositol N-acetylglucosaminyltransferase subunit GPI19 (GPI-GlcNAc transferase complex subunit GPI19) (GPI-GnT subunit GPI19) (EC 2.4.1.198), encoded by GPI19 and GPI1 and GPI15 and GPI2 and SPT14 and ERI1.
- N-Acetyl-D-glucosaminyldiphosphodolichol + UMP -> dolichyl phosphate + UDP-N-acetyl-alpha-D-glucosamine in the endoplasmic reticulum. UDP-N-acetyl-D-glucosamine:dolichyl-phosphate N-acetyl-D-glucosamine phosphotransferase, encoded by ALG7.
- dolichyl phosphate + phosphate -> H2O + Dolichyl diphosphate in the endoplasmic reticulum. Dolichyl-diphosphate phosphohydrolase, encoded by CAX4.
- Dolichyl diphosphate -> dolichyl phosphate + phosphate in the endoplasmic reticulum. Dolichyldiphosphatase, encoded by CAX4.
- H+ + dolichyl phosphate + G00008 -> Dolichyl beta-D-glucosyl phosphate + G10599 in the endoplasmic reticulum. dolichyl beta-D-glucosyl phosphate:D-Glc-alpha-(1->3)-D-Glc-alpha-(1->3)-D-Man-alpha-(1->2)-D-Man-alpha-(1->2)-D-Man-alpha-(1->3)-[D-Man-alpha-(1->2)-D-Man-alpha-(1->3)-[D-Man-alpha-(1->2)-D-Man-alpha-(1->6)]-D-Man-alpha-(1->6)]-D-Man-beta-(1->4)-D-GlcNAc-beta-(1->4)-D-GlcNAc-diphosphodolichol alpha-1,2-glucosyltransferase, encoded by DIE2.
- Dolichyl beta-D-glucosyl phosphate + G10599 -> H+ + dolichyl phosphate + G00008 in the endoplasmic reticulum. dolichyl beta-D-glucosyl phosphate:D-Glc-alpha-(1->3)-D-Glc-alpha-(1->3)-D-Man-alpha-(1->2)-D-Man-alpha-(1->2)-D-Man-alpha-(1->3)-[D-Man-alpha-(1->2)-D-Man-alpha-(1->3)-[D-Man-alpha-(1->2)-D-Man-alpha-(1->6)]-D-Man-alpha-(1->6)]-D-Man-beta-(1->4)-D-GlcNAc-beta-(1->4)-D-GlcNAc-diphosphodolichol alpha-1,2-glucosyltransferase, encoded by DIE2.
- H+ + dolichyl phosphate + G10596 -> dolichyl D-mannosyl phosphate + G10595 in the endoplasmic reticulum. Alpha-1,2-mannosyltransferase ALG9 (EC 2.4.1.259) (EC 2.4.1.261) (Asparagine-linked glycosylation protein 9) (Dol-P-Man:Man(6)GlcNAc(2)-PP-Dol alpha-1,2-mannosyltransferase) (Dol-P-Man:Man(8)GlcNAc(2)-PP-Dol alpha-1,2-mannosyltransferase), encoded by ALG9.
- dolichyl D-mannosyl phosphate -> H+ + dolichyl phosphate + mannan in the endoplasmic reticulum. dolichyl-phosphate-mannose--protein mannosyltransferase, encoded by PMT2 and PMT1.
- dolichyl phosphate + G00007 -> dolichyl D-mannosyl phosphate + G10597 in the endoplasmic reticulum. Alpha-1,2-mannosyltransferase ALG9 (EC 2.4.1.259) (EC 2.4.1.261) (Asparagine-linked glycosylation protein 9) (Dol-P-Man:Man(6)GlcNAc(2)-PP-Dol alpha-1,2-mannosyltransferase) (Dol-P-Man:Man(8)GlcNAc(2)-PP-Dol alpha-1,2-mannosyltransferase), encoded by ALG9.
- dolichyl D-mannosyl phosphate -> H+ + dolichyl phosphate + mannan in the endoplasmic reticulum. dolichyl-phosphate-mannose--protein mannosyltransferase, encoded by PMT5.
- dolichyl phosphate + G10597 -> dolichyl D-mannosyl phosphate + G10596 in the endoplasmic reticulum. Dol-P-Man:Man(7)GlcNAc(2)-PP-Dol alpha-1,6-mannosyltransferase (EC 2.4.1.260) (Asparagine-linked glycosylation protein 12) (Dolichyl-P-Man:Man(7)GlcNAc(2)-PP-dolichyl-alpha-1,6-mannosyltransferase) (Extracellular mutant protein 39) (Mannosyltransferase ALG12), encoded by ALG12.
- dolichyl D-mannosyl phosphate -> H+ + dolichyl phosphate + mannan in the endoplasmic reticulum. dolichyl-phosphate-mannose--protein mannosyltransferase, encoded by PMT4.
- H+ + dolichyl phosphate + G10598 -> Dolichyl beta-D-glucosyl phosphate + G00007 in the endoplasmic reticulum. dolichyl beta-D-glucosyl phosphate:D-Man-alpha-(1->2)-D-Man-alpha-(1->2)-D-Man-alpha-(1->3)-[D-Man-alpha-(1->2)-D-Man-alpha-(1->3)-[D-Man-alpha-(1->2)-D-Man-alpha-(1->6)]-D-Man-alpha-(1->6)]-D-Man-beta-(1->4)-D-GlcNAc-beta-(1->4)-D-GlcNAc-diphosphodolichol alpha-1,3-glucosyltransferase, encoded by ALG6.
- Dolichyl beta-D-glucosyl phosphate + G00007 -> H+ + dolichyl phosphate + G10598 in the endoplasmic reticulum. dolichyl beta-D-glucosyl phosphate:D-Man-alpha-(1->2)-D-Man-alpha-(1->2)-D-Man-alpha-(1->3)-[D-Man-alpha-(1->2)-D-Man-alpha-(1->3)-[D-Man-alpha-(1->2)-D-Man-alpha-(1->6)]-D-Man-alpha-(1->6)]-D-Man-beta-(1->4)-D-GlcNAc-beta-(1->4)-D-GlcNAc-diphosphodolichol alpha-1,3-glucosyltransferase, encoded by ALG6.
- H+ + dolichyl phosphate + G10599 -> Dolichyl beta-D-glucosyl phosphate + G10598 in the endoplasmic reticulum. dolichyl beta-D-glucosyl phosphate:D-Glc-alpha-(1->3)-D-Man-alpha-(1->2)-D-Man-alpha-(1->2)-D-Man-alpha-(1->3)-[D-Man-alpha-(1->2)-D-Man-alpha-(1->3)-[D-Man-alpha-(1->2)-D-Man-alpha-(1->6)]-D-Man-alpha-(1->6)]-D-Man-beta-(1->4)-D-GlcNAc-beta-(1->4)-D-GlcNAc-diphosphodolichol alpha-1,3-glucosyltransferase, encoded by ALG8.
- Dolichyl beta-D-glucosyl phosphate + G10598 -> H+ + dolichyl phosphate + G10599 in the endoplasmic reticulum. dolichyl beta-D-glucosyl phosphate:D-Glc-alpha-(1->3)-D-Man-alpha-(1->2)-D-Man-alpha-(1->2)-D-Man-alpha-(1->3)-[D-Man-alpha-(1->2)-D-Man-alpha-(1->3)-[D-Man-alpha-(1->2)-D-Man-alpha-(1->6)]-D-Man-alpha-(1->6)]-D-Man-beta-(1->4)-D-GlcNAc-beta-(1->4)-D-GlcNAc-diphosphodolichol alpha-1,3-glucosyltransferase, encoded by ALG8.
- H+ + dolichyl phosphate + G00140 -> dolichyl D-mannosyl phosphate + G00149 in the endoplasmic reticulum. GPI mannosyltransferase 4 (EC 2.4.1.-) (GPI mannosyltransferase IV) (GPI-MT-IV), encoded by SMP3.
- dolichyl D-mannosyl phosphate -> H+ + dolichyl phosphate + mannan in the endoplasmic reticulum. dolichyl-phosphate-mannose--protein mannosyltransferase, encoded by PMT3.
- dolichyl phosphate + UDP-D-glucose -> UDP + Dolichyl beta-D-glucosyl phosphate in the endoplasmic reticulum. UDPglucose:dolichyl-phosphate beta-D-glucosyltransferase, encoded by ALG5.
- UDP + Dolichyl beta-D-glucosyl phosphate -> dolichyl phosphate + UDP-D-glucose in the endoplasmic reticulum. UDPglucose:dolichyl-phosphate beta-D-glucosyltransferase, encoded by ALG5.
- dolichyl phosphate + Mannose(6)GlucoseNAc(2)-PP-dolichol -> dolichyl D-mannosyl phosphate + Mannose(5)GlucoseNAc(2)-PP-dolichol in the endoplasmic reticulum. Dolichol-P-Man dependent alpha(1-3) mannosyltransferase, encoded by ALG3.
- dolichyl D-mannosyl phosphate + G10595 -> H+ + dolichyl phosphate + G10596 in the endoplasmic reticulum. Alpha-1,2-mannosyltransferase ALG9 (EC 2.4.1.259) (EC 2.4.1.261) (Asparagine-linked glycosylation protein 9) (Dol-P-Man:Man(6)GlcNAc(2)-PP-Dol alpha-1,2-mannosyltransferase) (Dol-P-Man:Man(8)GlcNAc(2)-PP-Dol alpha-1,2-mannosyltransferase), encoded by ALG9.
- dolichyl phosphate + Mannose(7)GlucoseNAc(2)-PP-dolichol -> dolichyl D-mannosyl phosphate + Mannose(6)GlucoseNAc(2)-PP-dolichol in the endoplasmic reticulum. alpha-1,2-mannosyltransferase, encoded by ALG9.
- dolichyl D-mannosyl phosphate + G10597 -> dolichyl phosphate + G00007 in the endoplasmic reticulum. Alpha-1,2-mannosyltransferase ALG9 (EC 2.4.1.259) (EC 2.4.1.261) (Asparagine-linked glycosylation protein 9) (Dol-P-Man:Man(6)GlcNAc(2)-PP-Dol alpha-1,2-mannosyltransferase) (Dol-P-Man:Man(8)GlcNAc(2)-PP-Dol alpha-1,2-mannosyltransferase), encoded by ALG9.
- dolichyl phosphate + Mannose(8)GlucoseNAc(2)-PP-dolichol -> dolichyl D-mannosyl phosphate + Mannose(7)GlucoseNAc(2)-PP-dolichol in the endoplasmic reticulum. alpha-1,6-mannosyltransferase, encoded by ALG12.
- dolichyl D-mannosyl phosphate + G10596 -> dolichyl phosphate + G10597 in the endoplasmic reticulum. Dol-P-Man:Man(7)GlcNAc(2)-PP-Dol alpha-1,6-mannosyltransferase (EC 2.4.1.260) (Asparagine-linked glycosylation protein 12) (Dolichyl-P-Man:Man(7)GlcNAc(2)-PP-dolichyl-alpha-1,6-mannosyltransferase) (Extracellular mutant protein 39) (Mannosyltransferase ALG12), encoded by ALG12.
- dolichyl phosphate + Mannose(9)GlucoseNAc(2)-PP-dolichol -> dolichyl D-mannosyl phosphate + Mannose(8)GlucoseNAc(2)-PP-dolichol in the endoplasmic reticulum. alpha-1,2-mannosyltransferase, encoded by ALG9.
- dolichyl D-mannosyl phosphate + G00149 -> H+ + dolichyl phosphate + G00140 in the endoplasmic reticulum. GPI mannosyltransferase 4 (EC 2.4.1.-) (GPI mannosyltransferase IV) (GPI-MT-IV), encoded by SMP3.
- dolichyl D-mannosyl phosphate + Mannose(5)GlucoseNAc(2)-PP-dolichol -> dolichyl phosphate + Mannose(6)GlucoseNAc(2)-PP-dolichol in the endoplasmic reticulum. Dolichol-P-Man dependent alpha(1-3) mannosyltransferase, encoded by ALG3.
- dolichyl D-mannosyl phosphate + Mannose(6)GlucoseNAc(2)-PP-dolichol -> dolichyl phosphate + Mannose(7)GlucoseNAc(2)-PP-dolichol in the endoplasmic reticulum. alpha-1,2-mannosyltransferase, encoded by ALG9.
- dolichyl D-mannosyl phosphate + Mannose(7)GlucoseNAc(2)-PP-dolichol -> dolichyl phosphate + Mannose(8)GlucoseNAc(2)-PP-dolichol in the endoplasmic reticulum. alpha-1,6-mannosyltransferase, encoded by ALG12.
- dolichyl D-mannosyl phosphate + Mannose(8)GlucoseNAc(2)-PP-dolichol -> dolichyl phosphate + Mannose(9)GlucoseNAc(2)-PP-dolichol in the endoplasmic reticulum. alpha-1,2-mannosyltransferase, encoded by ALG9.
- Mannose(9)GlucoseNAc(2)-PP-dolichol + dolichyl beta-D-glucosyl phosphate -> dolichyl phosphate + GlucoseMannose(9)GlucoseNAc(2)-PP-dolichol in the endoplasmic reticulum. glucosyltransferase, encoded by ALG6.
- dolichyl beta-D-glucosyl phosphate + GlucoseMannose(9)GlucoseNAc(2)-PP-dolichol -> dolichyl phosphate + Glucose(2)Mannose(9)GlucoseNAc(2)-PP-dolichol in the endoplasmic reticulum. alpha-1,3-glucosyltransferase, encoded by ALG8.
- dolichyl beta-D-glucosyl phosphate + Glucose(2)Mannose(9)GlucoseNAc(2)-PP-dolichol -> dolichyl phosphate + Glucose(3)Mannose(9)GlucoseNAc(2)-PP-dolichol in the endoplasmic reticulum. alpha-1,2-glucosyltransferase, encoded by DIE2.
- 3 Glucose(3)Mannose(9)GlucoseNAc(2)-PP-dolichol + YAL023C -> 3 dolichyl phosphate + YAL023C_G3M9 in the endoplasmic reticulum. YAL023C_ERNG_NG_OSTC_complex ER N-glycosylation, no gene assigned.
- 3 H2O + YAL023C_G3M9 -> 3 D-glucose + YAL023C_G2M9 in the endoplasmic reticulum. YAL023C_ERNG_FLI_NG_Cwh41p_complex ER Glycan trimming I, no gene assigned.
- 3 H2O + YAL023C_G2M9 -> 3 D-glucose + YAL023C_G1M9 in the endoplasmic reticulum. YAL023C_ERNG_FLII_NG_Rot2p_complex ER Glycan trimming II, no gene assigned.
- 3 H2O + YAL023C_G1M9 -> 3 D-glucose + YAL023C_M9 in the endoplasmic reticulum. YAL023C_ERNG_FLIII_NG_Rot2p_complex ER Glycan trimming III, no gene assigned.
- 3 H2O + YAL023C_M9 -> 3 D-mannose + YAL023C_M8 in the endoplasmic reticulum. YAL023C_ERNG_FLIV_NG_Mns1p_complex ER demanosylation I, no gene assigned.
- H2O + GTP + YAL023C_M8 -> H+ + phosphate + GDP + YAL023C_M8_COP_coated in the endoplasmic reticulum. YAL023C_M8_COPII_TransM_ERGL1B_sec_Sec12p_Sar1p_Sec23p_Sec24p_Bet1p_Bos1p_complex Pre budding complex forming for soluble proteins, no gene assigned.
- G00012 + 4 D-mannose -> 4 H2O + G00011 in the endoplasmic reticulum. Endoplasmic reticulum mannosyl-oligosaccharide 1,2-alpha-mannosidase (EC 3.2.1.113) (ER alpha-1,2-mannosidase) (Man(9)-alpha-mannosidase), encoded by MNL2.
- 4 H2O + G00011 -> G00012 + 4 D-mannose in the endoplasmic reticulum. Endoplasmic reticulum mannosyl-oligosaccharide 1,2-alpha-mannosidase (EC 3.2.1.113) (ER alpha-1,2-mannosidase) (Man(9)-alpha-mannosidase), encoded by MNS1.
- G10694 + D-mannose -> H2O + G00011 in the endoplasmic reticulum. alpha 1,2-mannosyloligosaccharide alpha-D-mannohydrolase, encoded by MNS1.
- 4 H2O + G00011 -> G00012 + 4 D-mannose in the endoplasmic reticulum. Endoplasmic reticulum mannosyl-oligosaccharide 1,2-alpha-mannosidase (EC 3.2.1.113) (ER alpha-1,2-mannosidase) (Man(9)-alpha-mannosidase), encoded by MNL2.
- G10694 + D-mannose -> H2O + G00011 in the endoplasmic reticulum. alpha 1,2-mannosyloligosaccharide alpha-D-mannohydrolase, encoded by MNL2.
- H2O + G00011 -> G10694 + D-mannose in the endoplasmic reticulum. alpha 1,2-mannosyloligosaccharide alpha-D-mannohydrolase, encoded by MNS1.
- GDP-alpha-D-mannose + G10694 -> H+ + GDP + G01813 in the endoplasmic reticulum. Initiation-specific alpha-1,6-mannosyltransferase (EC 2.4.1.232) (Outer chain elongation protein 1), encoded by OCH1.
- H+ + GDP + G01813 -> GDP-alpha-D-mannose + G10694 in the endoplasmic reticulum. Initiation-specific alpha-1,6-mannosyltransferase (EC 2.4.1.232) (Outer chain elongation protein 1), encoded by OCH1.
- GDP-alpha-D-mannose + G00003 -> H+ + GDP + G00004 in the endoplasmic reticulum. Alpha-1,3/1,6-mannosyltransferase ALG2 (EC 2.4.1.132) (EC 2.4.1.257) (Asparagine-linked glycosylation protein 2) (GDP-Man:Man(1)GlcNAc(2)-PP-Dol alpha-1,3-mannosyltransferase) (GDP-Man:Man(1)GlcNAc(2)-PP-dolichol mannosyltransferase) (GDP-Man:Man(2)GlcNAc(2)-PP-Dol alpha-1,6-mannosyltransferase), encoded by ALG2.
- H+ + GDP + G00004 -> GDP-alpha-D-mannose + G00003 in the endoplasmic reticulum. Alpha-1,3/1,6-mannosyltransferase ALG2 (EC 2.4.1.132) (EC 2.4.1.257) (Asparagine-linked glycosylation protein 2) (GDP-Man:Man(1)GlcNAc(2)-PP-Dol alpha-1,3-mannosyltransferase) (GDP-Man:Man(1)GlcNAc(2)-PP-dolichol mannosyltransferase) (GDP-Man:Man(2)GlcNAc(2)-PP-Dol alpha-1,6-mannosyltransferase), encoded by ALG2.
- GDP-alpha-D-mannose + G00004 -> H+ + GDP + G00005 in the endoplasmic reticulum. GDP-D-mannose:D-Man-alpha-(1->3)-D-Man-beta-(1->4)-D-GlcNAc-beta-(1->4)-D-GlcNAc-diphosphodolichol alpha-6-mannosyltransferase, encoded by ALG2.
- H+ + GDP + G00005 -> GDP-alpha-D-mannose + G00004 in the endoplasmic reticulum. GDP-D-mannose:D-Man-alpha-(1->3)-D-Man-beta-(1->4)-D-GlcNAc-beta-(1->4)-D-GlcNAc-diphosphodolichol alpha-6-mannosyltransferase, encoded by ALG2.
- 2 GDP-alpha-D-mannose + G00005 -> 2 H+ + 2 GDP + G10526 in the endoplasmic reticulum. GDP-mannose:glycolipid 1,2-alpha-D-mannosyltransferase, encoded by ALG11.
- 2 H+ + 2 GDP + G10526 -> 2 GDP-alpha-D-mannose + G00005 in the endoplasmic reticulum. GDP-mannose:glycolipid 1,2-alpha-D-mannosyltransferase, encoded by ALG11.
- 2 GDP-alpha-D-mannose + G10526 -> 2 H+ + 2 GDP + G00006 in the endoplasmic reticulum. GDP-mannose:glycolipid 1,2-alpha-D-mannosyltransferase, encoded by ALG11.
- 2 H+ + 2 GDP + G00006 -> 2 GDP-alpha-D-mannose + G10526 in the endoplasmic reticulum. GDP-mannose:glycolipid 1,2-alpha-D-mannosyltransferase, encoded by ALG11.
- H2O + G00011 -> G10694 + D-mannose in the endoplasmic reticulum. alpha 1,2-mannosyloligosaccharide alpha-D-mannohydrolase, encoded by MNL2.
- 19 H2O + 19 ATP + YAL023C_M9 -> 19 H+ + 19 phosphate + 19 ADP + YAL023C_M9_misf in the endoplasmic reticulum. YAL023C M9 ERAD misfold sec Kar2p complex, no gene assigned.
- YAL023C_M9_misf -> YAL023C_M9_misf_G1 in the endoplasmic reticulum. YAL023C M9 ERAD2B, no gene assigned.
- 3 H2O + YAL023C_M9_misf_G1 -> 3 D-mannose + YAL023C_M9_misf_G2 in the endoplasmic reticulum. YAL023C_M9_ER demanosylation_s_ERAD3A_sec_Mns1p_complex, no gene assigned.
- 3 H2O + YAL023C_M9_misf_G2 -> 3 D-mannose + YAL023C_M9_misf_G3 in the endoplasmic reticulum. YAL023C_M9_ERNG_FL_NG_Htm1p_Pdi1P complex ER demanosylation, no gene assigned.
- YAL023C_M9_misf_G3 -> YAL023C_M9_misf_G4 in the endoplasmic reticulum. YAL023C M9 GPImisfoldII, no gene assigned.
- YAL023C_M9_misf_G4 -> YAL023C_M9_misf_G5 in the endoplasmic reticulum. YAL023C M9 sec Cue1p Ubc6p Ubc7p Hrd1p Hrd3p Der1p complex, no gene assigned.
- YAL023C_M9_misf_G4 -> YAL023C_M9_misf_G5 in the endoplasmic reticulum. YAL023C M9 ERADM2 sec Cue1p Ubc6p Ubc7p Doa10p complex, no gene assigned.
- YAL023C_M9_misf -> YAL023C_M9_misf2 in the endoplasmic reticulum. YAL023C M9 cycle accumulation, no gene assigned.
- 190 H2O + 190 ATP + YAL023C_M9_misf2 -> 190 H+ + 190 phosphate + 190 ADP + YAL023C_M9_misfolding_acc in the endoplasmic reticulum. YAL023C M9 cycle accumulation sec acc kar2p complex, no gene assigned.
- 5 Glucose(3)Mannose(9)GlucoseNAc(2)-PP-dolichol + YAL053W -> 5 dolichyl phosphate + YAL053W_G3M9 in the endoplasmic reticulum. YAL053W_ERNG_NG_OSTC_complex ER N-glycosylation, no gene assigned.
- 5 H2O + YAL053W_G3M9 -> 5 D-glucose + YAL053W_G2M9 in the endoplasmic reticulum. YAL053W_ERNG_FLI_NG_Cwh41p_complex ER Glycan trimming I, no gene assigned.
- 5 H2O + YAL053W_G2M9 -> 5 D-glucose + YAL053W_G1M9 in the endoplasmic reticulum. YAL053W_ERNG_FLII_NG_Rot2p_complex ER Glycan trimming II, no gene assigned.
- 5 H2O + YAL053W_G1M9 -> 5 D-glucose + YAL053W_M9 in the endoplasmic reticulum. YAL053W_ERNG_FLIII_NG_Rot2p_complex ER Glycan trimming III, no gene assigned.
- 5 H2O + YAL053W_M9 -> 5 D-mannose + YAL053W_M8 in the endoplasmic reticulum. YAL053W_ERNG_FLIV_NG_Mns1p_complex ER demanosylation I, no gene assigned.
- H2O + GTP + YAL053W_M8 -> H+ + phosphate + GDP + YAL053W_M8_COP_coated in the endoplasmic reticulum. YAL053W_M8_COPII_TransM_ERGL1B_sec_Sec12p_Sar1p_Sec23p_Sec24p_Bet1p_Bos1p_complex Pre budding complex forming for soluble proteins, no gene assigned.
- 20 H2O + 20 ATP + YAL053W_M9 -> 20 H+ + 20 phosphate + 20 ADP + YAL053W_M9_misf in the endoplasmic reticulum. YAL053W M9 ERAD misfold sec Kar2p complex, no gene assigned.
- YAL053W_M9_misf -> YAL053W_M9_misf_G1 in the endoplasmic reticulum. YAL053W M9 ERAD2B, no gene assigned.
- 5 H2O + YAL053W_M9_misf_G1 -> 5 D-mannose + YAL053W_M9_misf_G2 in the endoplasmic reticulum. YAL053W_M9_ER demanosylation_s_ERAD3A_sec_Mns1p_complex, no gene assigned.
- 5 H2O + YAL053W_M9_misf_G2 -> 5 D-mannose + YAL053W_M9_misf_G3 in the endoplasmic reticulum. YAL053W_M9_ERNG_FL_NG_Htm1p_Pdi1P complex ER demanosylation, no gene assigned.
- YAL053W_M9_misf_G3 -> YAL053W_M9_misf_G4 in the endoplasmic reticulum. YAL053W M9 GPImisfoldII, no gene assigned.
- YAL053W_M9_misf_G4 -> YAL053W_M9_misf_G5 in the endoplasmic reticulum. YAL053W M9 sec Cue1p Ubc6p Ubc7p Hrd1p Hrd3p Der1p complex, no gene assigned.
- YAL053W_M9_misf_G4 -> YAL053W_M9_misf_G5 in the endoplasmic reticulum. YAL053W M9 ERADM2 sec Cue1p Ubc6p Ubc7p Doa10p complex, no gene assigned.
- YAL053W_M9_misf -> YAL053W_M9_misf2 in the endoplasmic reticulum. YAL053W M9 cycle accumulation, no gene assigned.
- 200 H2O + 200 ATP + YAL053W_M9_misf2 -> 200 H+ + 200 phosphate + 200 ADP + YAL053W_M9_misfolding_acc in the endoplasmic reticulum. YAL053W M9 cycle accumulation sec acc kar2p complex, no gene assigned.
- 10 Glucose(3)Mannose(9)GlucoseNAc(2)-PP-dolichol + YAR071W -> 10 dolichyl phosphate + YAR071W_G3M9 in the endoplasmic reticulum. YAR071W_ERNG_NG_OSTC_complex ER N-glycosylation, no gene assigned.
- 10 H2O + YAR071W_G3M9 -> 10 D-glucose + YAR071W_G2M9 in the endoplasmic reticulum. YAR071W_ERNG_FLI_NG_Cwh41p_complex ER Glycan trimming I, no gene assigned.
- 10 H2O + YAR071W_G2M9 -> 10 D-glucose + YAR071W_G1M9 in the endoplasmic reticulum. YAR071W_ERNG_FLII_NG_Rot2p_complex ER Glycan trimming II, no gene assigned.
- 10 H2O + YAR071W_G1M9 -> 10 D-glucose + YAR071W_M9 in the endoplasmic reticulum. YAR071W_ERNG_FLIII_NG_Rot2p_complex ER Glycan trimming III, no gene assigned.
- 10 H2O + YAR071W_M9 -> 10 D-mannose + YAR071W_M8 in the endoplasmic reticulum. YAR071W_ERNG_FLIV_NG_Mns1p_complex ER demanosylation I, no gene assigned.
- H2O + GTP + YAR071W_M8 -> H+ + phosphate + GDP + YAR071W_M8_COP_coated in the endoplasmic reticulum. YAR071W_M8_s_COPII_normal_ERGL1A_sec_Sec12p_Sar1p_Sec23p_Sec24p_Erv29p_Bet1p_Bos1p_complex Pre budding complex forming for soluble proteins, no gene assigned.
- 12 H2O + 12 ATP + YAR071W_M9 -> 12 H+ + 12 phosphate + 12 ADP + YAR071W_M9_misf in the endoplasmic reticulum. YAR071W M9 ERAD misfold sec Kar2p complex, no gene assigned.
- YAR071W_M9_misf -> YAR071W_M9_misf_G1 in the endoplasmic reticulum. YAR071W M9 ERAD2B, no gene assigned.
- 10 H2O + YAR071W_M9_misf_G1 -> 10 D-mannose + YAR071W_M9_misf_G2 in the endoplasmic reticulum. YAR071W_M9_ER demanosylation_s_ERAD3A_sec_Mns1p_complex, no gene assigned.
- 10 H2O + YAR071W_M9_misf_G2 -> 10 D-mannose + YAR071W_M9_misf_G3 in the endoplasmic reticulum. YAR071W_M9_ERNG_FL_NG_Htm1p_Pdi1P complex ER demanosylation, no gene assigned.
- YAR071W_M9_misf_G3 -> YAR071W_M9_misf_G4 in the endoplasmic reticulum. YAR071W M9 GPImisfoldII, no gene assigned.
- YAR071W_M9_misf_G4 -> YAR071W_M9_misf_G5 in the endoplasmic reticulum. YAR071W_M9_Survaliancecplx formation of misfoled protein_Yos9p_Hrd3p_Hrd1p_Usa1p_Der1p, no gene assigned.
- YAR071W_M9_misf -> YAR071W_M9_misf2 in the endoplasmic reticulum. YAR071W M9 cycle accumulation, no gene assigned.
- 120 H2O + 120 ATP + YAR071W_M9_misf2 -> 120 H+ + 120 phosphate + 120 ADP + YAR071W_M9_misfolding_acc in the endoplasmic reticulum. YAR071W M9 cycle accumulation sec acc kar2p complex, no gene assigned.
- 2 Glucose(3)Mannose(9)GlucoseNAc(2)-PP-dolichol + YBR036C -> 2 dolichyl phosphate + YBR036C_G3M9 in the endoplasmic reticulum. YBR036C_ERNG_NG_OSTC_complex ER N-glycosylation, no gene assigned.
- 2 H2O + YBR036C_G3M9 -> 2 D-glucose + YBR036C_G2M9 in the endoplasmic reticulum. YBR036C_ERNG_FLI_NG_Cwh41p_complex ER Glycan trimming I, no gene assigned.
- 2 H2O + YBR036C_G2M9 -> 2 D-glucose + YBR036C_G1M9 in the endoplasmic reticulum. YBR036C_ERNG_FLII_NG_Rot2p_complex ER Glycan trimming II, no gene assigned.
- 2 H2O + YBR036C_G1M9 -> 2 D-glucose + YBR036C_M9 in the endoplasmic reticulum. YBR036C_ERNG_FLIII_NG_Rot2p_complex ER Glycan trimming III, no gene assigned.
- 2 H2O + YBR036C_M9 -> 2 D-mannose + YBR036C_M8 in the endoplasmic reticulum. YBR036C_ERNG_FLIV_NG_Mns1p_complex ER demanosylation I, no gene assigned.
- H2O + GTP + YBR036C_M8 -> H+ + phosphate + GDP + YBR036C_M8_COP_coated in the endoplasmic reticulum. YBR036C_M8_COPII_TransM_ERGL1B_sec_Sec12p_Sar1p_Sec23p_Sec24p_Bet1p_Bos1p_complex Pre budding complex forming for soluble proteins, no gene assigned.
- 10 H2O + 10 ATP + YBR036C_M9 -> 10 H+ + 10 phosphate + 10 ADP + YBR036C_M9_misf in the endoplasmic reticulum. YBR036C M9 ERAD misfold sec Kar2p complex, no gene assigned.
- YBR036C_M9_misf -> YBR036C_M9_misf_G1 in the endoplasmic reticulum. YBR036C M9 ERAD2B, no gene assigned.
- 2 H2O + YBR036C_M9_misf_G1 -> 2 D-mannose + YBR036C_M9_misf_G2 in the endoplasmic reticulum. YBR036C_M9_ER demanosylation_s_ERAD3A_sec_Mns1p_complex, no gene assigned.
- 2 H2O + YBR036C_M9_misf_G2 -> 2 D-mannose + YBR036C_M9_misf_G3 in the endoplasmic reticulum. YBR036C_M9_ERNG_FL_NG_Htm1p_Pdi1P complex ER demanosylation, no gene assigned.
- YBR036C_M9_misf_G3 -> YBR036C_M9_misf_G4 in the endoplasmic reticulum. YBR036C M9 GPImisfoldII, no gene assigned.
- YBR036C_M9_misf_G4 -> YBR036C_M9_misf_G5 in the endoplasmic reticulum. YBR036C M9 sec Cue1p Ubc6p Ubc7p Hrd1p Hrd3p Der1p complex, no gene assigned.
- YBR036C_M9_misf_G4 -> YBR036C_M9_misf_G5 in the endoplasmic reticulum. YBR036C M9 ERADM2 sec Cue1p Ubc6p Ubc7p Doa10p complex, no gene assigned.
- YBR036C_M9_misf -> YBR036C_M9_misf2 in the endoplasmic reticulum. YBR036C M9 cycle accumulation, no gene assigned.
- 100 H2O + 100 ATP + YBR036C_M9_misf2 -> 100 H+ + 100 phosphate + 100 ADP + YBR036C_M9_misfolding_acc in the endoplasmic reticulum. YBR036C M9 cycle accumulation sec acc kar2p complex, no gene assigned.
- 3 Glucose(3)Mannose(9)GlucoseNAc(2)-PP-dolichol + YBR038W -> 3 dolichyl phosphate + YBR038W_G3M9 in the endoplasmic reticulum. YBR038W_ERNG_NG_OSTC_complex ER N-glycosylation, no gene assigned.
- 3 H2O + YBR038W_G3M9 -> 3 D-glucose + YBR038W_G2M9 in the endoplasmic reticulum. YBR038W_ERNG_FLI_NG_Cwh41p_complex ER Glycan trimming I, no gene assigned.
- 3 H2O + YBR038W_G2M9 -> 3 D-glucose + YBR038W_G1M9 in the endoplasmic reticulum. YBR038W_ERNG_FLII_NG_Rot2p_complex ER Glycan trimming II, no gene assigned.
- 3 H2O + YBR038W_G1M9 -> 3 D-glucose + YBR038W_M9 in the endoplasmic reticulum. YBR038W_ERNG_FLIII_NG_Rot2p_complex ER Glycan trimming III, no gene assigned.
- 3 H2O + YBR038W_M9 -> 3 D-mannose + YBR038W_M8 in the endoplasmic reticulum. YBR038W_ERNG_FLIV_NG_Mns1p_complex ER demanosylation I, no gene assigned.
- H2O + GTP + YBR038W_M8 -> H+ + phosphate + GDP + YBR038W_M8_COP_coated in the endoplasmic reticulum. YBR038W_M8_COPII_TransM_ERGL1B_sec_Sec12p_Sar1p_Sec23p_Sec24p_Bet1p_Bos1p_complex Pre budding complex forming for soluble proteins, no gene assigned.
- 24 H2O + 24 ATP + YBR038W_M9 -> 24 H+ + 24 phosphate + 24 ADP + YBR038W_M9_misf in the endoplasmic reticulum. YBR038W M9 ERAD misfold sec Kar2p complex, no gene assigned.
- YBR038W_M9_misf -> YBR038W_M9_misf_G1 in the endoplasmic reticulum. YBR038W M9 ERAD2B, no gene assigned.
- 3 H2O + YBR038W_M9_misf_G1 -> 3 D-mannose + YBR038W_M9_misf_G2 in the endoplasmic reticulum. YBR038W_M9_ER demanosylation_s_ERAD3A_sec_Mns1p_complex, no gene assigned.
- 3 H2O + YBR038W_M9_misf_G2 -> 3 D-mannose + YBR038W_M9_misf_G3 in the endoplasmic reticulum. YBR038W_M9_ERNG_FL_NG_Htm1p_Pdi1P complex ER demanosylation, no gene assigned.
- YBR038W_M9_misf_G3 -> YBR038W_M9_misf_G4 in the endoplasmic reticulum. YBR038W M9 GPImisfoldII, no gene assigned.
- YBR038W_M9_misf_G4 -> YBR038W_M9_misf_G5 in the endoplasmic reticulum. YBR038W_M9_Survaliancecplx formation of misfoled protein_Yos9p_Hrd3p_Hrd1p_Usa1p_Der1p, no gene assigned.
- YBR038W_M9_misf -> YBR038W_M9_misf2 in the endoplasmic reticulum. YBR038W M9 cycle accumulation, no gene assigned.
- 240 H2O + 240 ATP + YBR038W_M9_misf2 -> 240 H+ + 240 phosphate + 240 ADP + YBR038W_M9_misfolding_acc in the endoplasmic reticulum. YBR038W M9 cycle accumulation sec acc kar2p complex, no gene assigned.